# Biosynthesis of secondary metabolites - Rhizobium etli bv. phaseoli IE4803 (part 2 of 3)
KEGG pathway rep01110
Organism: Rhizobium etli bv. phaseoli IE4803 (Prokaryotes > Bacteria > Alphaproteobacteria > Rhizobium)
The steps and any description are KEGG's general ones. This genome's genes are matched to them by orthology.

Ubiquinone biosynthesis, prokaryotes, chorismate (+ polyprenyl-PP) => ubiquinol (module M00117, partly present)
6) 2-Polyprenyl-6-methoxyphenol <=> 2-Methoxy-6-all-trans-polyprenyl-1,4-benzoquinol. 2-Polyprenyl-6-methoxyphenol + Oxygen <=> 2-Methoxy-6-all-trans-polyprenyl-1,4-benzoquinol + H2O (R12658, EC 1.14.13.-). Catalysed by 2-octaprenyl-6-methoxyphenol hydroxylase: IE4803_CH02035, IE4803_CH04360.
7) 2-Methoxy-6-all-trans-polyprenyl-1,4-benzoquinol <=> 5-Methoxy-2-methyl-3-(all-trans-polyprenyl)benzene-1,4-diol. S-Adenosyl-L-methionine + 2-Methoxy-6-all-trans-polyprenyl-1,4-benzoquinol <=> S-Adenosyl-L-homocysteine + 5-Methoxy-2-methyl-3-(all-trans-polyprenyl)benzene-1,4-diol (R09737, EC 2.1.1.201). Catalysed by demethylmenaquinone methyltransferase / 2-methoxy-6-polyprenyl-1,4-benzoquinol methylase: ubiE (IE4803_CH00382).
8) 5-Methoxy-2-methyl-3-(all-trans-polyprenyl)benzene-1,4-diol <=> 3-Demethylubiquinol. 5-Methoxy-2-methyl-3-(all-trans-polyprenyl)benzene-1,4-diol + Reduced acceptor + Oxygen <=> 3-Demethylubiquinol + Acceptor + H2O (R12067, EC 1.14.99.60). Catalysed by 3-demethoxyubiquinol 3-hydroxylase: IE4803_CH02400.
9) 3-Demethylubiquinol <=> Ubiquinol. S-Adenosyl-L-methionine + 3-Demethylubiquinol <=> S-Adenosyl-L-homocysteine + Ubiquinol (R12657, EC 2.1.1.64). Catalysed by 2-polyprenyl-6-hydroxyphenyl methylase / 3-demethylubiquinone-9 3-methyltransferase: ubiG.

Ornithine-ammonia cycle (module M00978, partly present)
1) Ammonia <=> L-Glutamine. ATP + L-Glutamate + Ammonia <=> ADP + Orthophosphate + L-Glutamine (R00253, EC 6.3.1.2). Catalysed by glutamine synthetase: IE4803_CH00734, IE4803_CH01358, glnA (IE4803_CH02113), IE4803_CH03114, glnII (IE4803_CH03328), glnT (IE4803_PA00370).
2) L-Glutamine <=> Carbamoyl phosphate. 2 ATP + L-Glutamine + HCO3- + H2O <=> 2 ADP + Orthophosphate + L-Glutamate + Carbamoyl phosphate (R00575, EC 6.3.5.5). Catalysed by carbamoyl-phosphate synthase large subunit: carB (IE4803_CH03195); carbamoyl-phosphate synthase small subunit: carA (IE4803_CH03185).
3) Carbamoyl phosphate <=> L-Citrulline. Carbamoyl phosphate + L-Ornithine <=> Orthophosphate + L-Citrulline (R01398, EC 2.1.3.3). Catalysed by ornithine carbamoyltransferase: argF (IE4803_CH00556), IE4803_CH02597.
4) L-Citrulline <=> N-(L-Arginino)succinate. ATP + L-Citrulline + L-Aspartate <=> AMP + Diphosphate + N-(L-Arginino)succinate (R01954, EC 6.3.4.5). Catalysed by argininosuccinate synthase: argG-1 (IE4803_CH02700), argG-2 (IE4803_CH04308).
5) N-(L-Arginino)succinate <=> L-Arginine. N-(L-Arginino)succinate <=> Fumarate + L-Arginine (R01086, EC 4.3.2.1). Catalysed by argininosuccinate lyase: argH (IE4803_CH04169).
6) L-Arginine <=> CO2 + Ammonia. Reaction R13308. No gene is listed for this step.

Pantothenate biosynthesis, valine/L-aspartate => pantothenate (module M00119, partly present)
1) L-Valine <=> 3-Methyl-2-oxobutanoic acid. Reaction R01214 (IE4803_CH01221, ilvE), as in step 5 of module M00019.
2) 3-Methyl-2-oxobutanoic acid <=> 2-Dehydropantoate. 5,10-Methylenetetrahydrofolate + 3-Methyl-2-oxobutanoic acid + H2O <=> Tetrahydrofolate + 2-Dehydropantoate (R01226, EC 2.1.2.11). Catalysed by 3-methyl-2-oxobutanoate hydroxymethyltransferase: IE4803_PA00402, panB (IE4803_PC00002).
3) 2-Dehydropantoate <=> (R)-Pantoate. Reaction R02472. No gene is listed for this step.
4) New starting compound: L-Aspartate <=> beta-Alanine. Reaction R00489. No gene is listed for this step.
5) (R)-Pantoate + beta-Alanine <=> Pantothenate. ATP + (R)-Pantoate + beta-Alanine <=> AMP + Diphosphate + Pantothenate (R02473, EC 6.3.2.1). Catalysed by pantoate--beta-alanine ligase: panC (IE4803_PC00001).

Aerobactin biosynthesis, lysine => aerobactin (module M00918, partly present)
1) L-Lysine <=> N6-Hydroxy-L-lysine. L-Lysine + Oxygen + NADPH + H+ <=> N6-Hydroxy-L-lysine + NADP+ + H2O (R00448, EC 1.14.13.59). Catalysed by lysine N6-hydroxylase: iucD (IE4803_PC00508).
2) N6-Hydroxy-L-lysine <=> N6-Acetyl-N6-hydroxy-L-lysine. Acetyl-CoA + N6-Hydroxy-L-lysine <=> CoA + N6-Acetyl-N6-hydroxy-L-lysine (R03168, EC 2.3.1.102). Catalysed by acetyl CoA:N6-hydroxylysine acetyl transferase: iucB (IE4803_PC00511).
3) N6-Acetyl-N6-hydroxy-L-lysine + Citrate <=> N2-Citryl-N6-acetyl-N6-hydroxy-L-lysine. Reaction R10090. No gene is listed for this step.
4) N2-Citryl-N6-acetyl-N6-hydroxy-L-lysine <=> Aerobactin. Reaction R10091. No gene is listed for this step.

Further reactions
- Geranylgeranyl diphosphate <=> Prephytoene diphosphate. 2 Geranylgeranyl diphosphate <=> Diphosphate + Prephytoene diphosphate (R02065, EC 2.5.1.32). Catalysed by 15-cis-phytoene synthase: IE4803_CH01866.
- Prephytoene diphosphate <=> 15-cis-Phytoene. Prephytoene diphosphate <=> Diphosphate + 15-cis-Phytoene (R04218, EC 2.5.1.32). Catalysed by 15-cis-phytoene synthase: IE4803_CH01866.
- Acetyl-CoA <=> Acetoacetyl-CoA. 2 Acetyl-CoA <=> CoA + Acetoacetyl-CoA (R00238, EC 2.3.1.9). Catalysed by acetyl-CoA C-acetyltransferase: fadA (IE4803_CH00599), phbA (IE4803_CH04404), IE4803_PA00297, vraB (IE4803_PC00023), IE4803_PD00068.
- (5S,6S)-6-Amino-5-hydroxycyclohexa-1,3-diene-1-carboxylate <=> (1R,6S)-6-Amino-5-oxocyclohex-2-ene-1-carboxylate (R09707, EC 5.3.3.17). Catalysed by trans-2,3-dihydro-3-hydroxyanthranilate isomerase: IE4803_CH02854, IE4803_CH03858.
- (1R,6R)-6-Hydroxy-2-succinylcyclohexa-2,4-diene-1-carboxylate <=> 2-Succinylbenzoate. 2-Succinylbenzoate + H2O <=> (1R,6R)-6-Hydroxy-2-succinylcyclohexa-2,4-diene-1-carboxylate (R04031, EC 4.2.1.113). Catalysed by o-succinylbenzoate synthase: menC (IE4803_CH00055).
- 2-Phosphoglycolate <=> Glycolate. 2-Phosphoglycolate + H2O <=> Glycolate + Orthophosphate (R01334, EC 3.1.3.18). Catalysed by phosphoglycolate phosphatase: IE4803_CH00855, IE4803_CH02289, gph (IE4803_CH02423).
- Glycolate + Oxygen <=> Glyoxylate + Hydrogen peroxide (R00475, EC 1.1.3.15). Catalysed by glycolate dehydrogenase FAD-linked subunit: glcD-1 (IE4803_CH00816), glcD-2 (IE4803_CH03651); glycolate dehydrogenase FAD-binding subunit: glcE-1 (IE4803_CH00817), glcE-2 (IE4803_CH03650); glycolate dehydrogenase iron-sulfur subunit: glcF-1 (IE4803_CH00818), glcF-2 (IE4803_CH03649).
- Glyoxylate + L-Glutamate <=> 2-Oxoglutarate + Glycine. Glycine + 2-Oxoglutarate <=> Glyoxylate + L-Glutamate (R00372, EC 2.6.1.44). Catalysed by alanine-glyoxylate transaminase / serine-glyoxylate transaminase / serine-pyruvate transaminase: sgaA (IE4803_CH03647).
- Glycine <=> L-Serine. 5,10-Methylenetetrahydrofolate + Glycine + H2O <=> Tetrahydrofolate + L-Serine (R00945, EC 2.1.2.1). Catalysed by glycine hydroxymethyltransferase: glyA-1 (IE4803_CH01512), glyA-2 (IE4803_CH02021).
- L-Serine + Glyoxylate <=> Hydroxypyruvate + Glycine (R00588, EC 2.6.1.45). Catalysed by alanine-glyoxylate transaminase / serine-glyoxylate transaminase / serine-pyruvate transaminase: sgaA.
- Hydroxypyruvate <=> D-Glycerate. D-Glycerate + NAD+ <=> Hydroxypyruvate + NADH + H+ (R01388, EC 1.1.1.26, 1.1.1.81). Catalysed by glyoxylate reductase: gyaR-1 (IE4803_CH00155); glyoxylate/hydroxypyruvate reductase: ghrA-1 (IE4803_CH00201), ghrA-2 (IE4803_PC00351).
- Hydroxypyruvate <=> D-Glycerate. D-Glycerate + NADP+ <=> Hydroxypyruvate + NADPH + H+ (R01392, EC 1.1.1.79, 1.1.1.81). Catalysed by glyoxylate/hydroxypyruvate reductase: ghrA-1, ghrA-2.
- Glycine <=> Ammonia. Glycine + Tetrahydrofolate + NAD+ <=> 5,10-Methylenetetrahydrofolate + Ammonia + CO2 + NADH + H+ (R01221, EC 1.4.1.27). Catalysed by glycine cleavage system P protein (glycine dehydrogenase): gcvP (IE4803_CH02298); dihydrolipoyl dehydrogenase: lpdA-1 (IE4803_CH01995), lpdA-2 (IE4803_CH03691), IE4803_CH04265, lpdV (IE4803_PD00073); glycine cleavage system T protein (aminomethyltransferase): gcvT (IE4803_CH02296); glycine cleavage system H protein: gcvH (IE4803_CH02297).
- Demethylmenaquinol <=> Menaquinol. Demethylmenaquinol + S-Adenosyl-L-methionine <=> Menaquinol + S-Adenosyl-L-homocysteine (R09736, EC 2.1.1.163). Catalysed by demethylmenaquinone methyltransferase / 2-methoxy-6-polyprenyl-1,4-benzoquinol methylase: ubiE.
- D-Mannose 6-phosphate <=> D-Mannose 1-phosphate (R01818, EC 5.4.2.8). Catalysed by phosphomannomutase: noeK (IE4803_CH03474).
- D-Mannose 1-phosphate <=> GDP-mannose. GTP + D-Mannose 1-phosphate <=> Diphosphate + GDP-mannose (R00885, EC 2.7.7.13). Catalysed by mannose-1-phosphate guanylyltransferase: IE4803_CH03475.
- L-Galactose <=> L-Galactono-1,4-lactone. L-Galactose + NAD+ <=> L-Galactono-1,4-lactone + NADH + H+ (R07675, EC 1.1.1.122). Catalysed by D-threo-aldose 1-dehydrogenase: IE4803_CH00532, IE4803_PC00411.
- Glycine <=> 5-Aminolevulinate. Succinyl-CoA + Glycine <=> 5-Aminolevulinate + CoA + CO2 (R00830, EC 2.3.1.37). Catalysed by 5-aminolevulinate synthase: hemA (IE4803_CH04227).
- Anthraniloyl-CoA <=> 2-Methylquinolin-4-ol. Anthraniloyl-CoA + 2 Malonyl-CoA <=> 2-Methylquinolin-4-ol + 3 CO2 + 3 CoA (R12049, EC 2.3.1.-). Catalysed by acyl carrier protein: acpP (IE4803_CH01453).
- Indoleglycerol phosphate <=> Indole. Indoleglycerol phosphate <=> Indole + D-Glyceraldehyde 3-phosphate (R02340, EC 4.2.1.20). Catalysed by tryptophan synthase alpha chain: trpA; tryptophan synthase beta chain: trpB.
- L-Methionine <=> S-Adenosyl-L-methionine. Orthophosphate + Diphosphate + S-Adenosyl-L-methionine <=> ATP + L-Methionine + H2O (R00177, EC 2.5.1.6). Catalysed by S-adenosylmethionine synthetase: metK (IE4803_CH00398).
- L-4-Hydroxyphenylglycine + L-Arginine + L-Serine <=> Nocardicin G. 5 ATP + 3 L-4-Hydroxyphenylglycine + L-Arginine + L-Serine + H2O <=> 5 AMP + 5 Diphosphate + Nocardicin G + L-4-Hydroxyphenylglycyl-L-arginine (R10880). Catalysed by MbtH protein: IE4803_PC00510.
- Phosphoenolpyruvate <=> 3-Phosphonopyruvate (R00661, EC 5.4.2.9). Catalysed by phosphoenolpyruvate phosphomutase: IE4803_PB00125.
- 3-Phosphonopyruvate <=> Phosphonoacetaldehyde. 3-Phosphonopyruvate <=> Phosphonoacetaldehyde + CO2 (R04053, EC 4.1.1.82). Catalysed by phosphonopyruvate decarboxylase: IE4803_PB00124.
- L-Arogenate <=> L-Phenylalanine. L-Arogenate <=> L-Phenylalanine + H2O + CO2 (R00691, EC 4.2.1.51). Catalysed by prephenate dehydratase: IE4803_CH00149.
- 3-Dehydroshikimate <=> 3,4-Dihydroxybenzoate. 3-Dehydroshikimate <=> 3,4-Dihydroxybenzoate + H2O (R01627, EC 4.2.1.118). Catalysed by 3-dehydroshikimate dehydratase: IE4803_CH00102, IE4803_PA00161, IE4803_PD00661.
- L-Glutamate + L-Cysteine => gamma-L-Glutamyl-L-cysteine. ATP + L-Glutamate + L-Cysteine <=> ADP + Orthophosphate + gamma-L-Glutamyl-L-cysteine (R00894, EC 6.3.2.2). Catalysed by glutamate---cysteine ligase: gsh (IE4803_CH00811).
- trans,trans-Farnesyl diphosphate <=> di-trans,poly-cis-Undecaprenyl diphosphate. trans,trans-Farnesyl diphosphate + 8 Isopentenyl diphosphate <=> di-trans,poly-cis-Undecaprenyl diphosphate + 8 Diphosphate (R06447, EC 2.5.1.31). Catalysed by undecaprenyl diphosphate synthase: uppS (IE4803_CH01973).
- trans,trans-Farnesyl diphosphate <=> all-trans-Octaprenyl diphosphate. trans,trans-Farnesyl diphosphate + 5 Isopentenyl diphosphate <=> all-trans-Octaprenyl diphosphate + 5 Diphosphate (R09248, EC 2.5.1.90). Catalysed by octaprenyl-diphosphate synthase: ispB (IE4803_CH00887).
- Acyl-carrier protein + Malonyl-CoA <=> Malonyl-[acyl-carrier protein]. Malonyl-CoA + Acyl-carrier protein <=> CoA + Malonyl-[acyl-carrier protein] (R01626, EC 2.3.1.39). Catalysed by [acyl-carrier-protein] S-malonyltransferase: fabD (IE4803_CH01451).
- Acetyl-CoA <=> Malonyl-CoA. ATP + Acetyl-CoA + HCO3- <=> ADP + Orthophosphate + Malonyl-CoA (R00742, EC 6.4.1.2). Catalysed by acetyl-CoA carboxylase, biotin carboxylase subunit: accC-1 (IE4803_CH01903), accC-2 (IE4803_PD00633); acetyl-CoA carboxylase carboxyl transferase subunit alpha: accA (IE4803_CH04204); acetyl-CoA carboxylase carboxyl transferase subunit beta: accD (IE4803_CH00022); acetyl-CoA carboxylase biotin carboxyl carrier protein: accB-1 (IE4803_CH01904), accB-2 (IE4803_PD00634); acetyl-CoA/propionyl-CoA/long-chain acyl-CoA carboxylase, biotin carboxylase, biotin carboxyl carrier protein: IE4803_CH03653.
- Acetaldehyde <=> Acetate. Acetaldehyde + NAD+ + H2O <=> Acetate + NADH + H+ (R00710, EC 1.2.1.3). Catalysed by aldehyde dehydrogenase (NAD+): IE4803_PC00353, IE4803_PC00600.
- Acetate <=> Acetyl-CoA. ATP + Acetate + CoA <=> AMP + Diphosphate + Acetyl-CoA (R00235, EC 6.2.1.1). Catalysed by acetyl-CoA synthetase: IE4803_CH04145, acsA-1 (IE4803_CH04498), acsA-2 (IE4803_PC00570).
- cis-beta-D-Glucosyl-2-hydroxycinnamate <=> cis-2-Hydroxycinnamate. cis-beta-D-Glucosyl-2-hydroxycinnamate + H2O <=> cis-2-Hydroxycinnamate + D-Glucose (R04998, EC 3.2.1.21). Catalysed by beta-glucosidase: bglS-1 (IE4803_PB00087), bglS-2 (IE4803_PC00526); beta-glucosidase: IE4803_CH04026.
- Acetaldehyde <=> Acetate. Acetaldehyde + NADP+ + H2O <=> Acetate + NADPH + H+ (R00711, EC 1.2.1.-). Catalysed by aldehyde dehydrogenase: IE4803_CH04109.
- Malonyl-CoA <=> Dodecanoyl-[acyl-carrier protein]. Malonyl-CoA + Acetyl-CoA <=> Dodecanoyl-[acyl-carrier protein] (R11671). Catalysed by 3-oxoacyl-[acyl-carrier protein] reductase: IE4803_CH01107, IE4803_CH01349, nodG (IE4803_CH01452), IE4803_CH02885, IE4803_CH03588, IE4803_CH04244, IE4803_PA00162, IE4803_PC00469, fabG-2 (IE4803_PD00273); enoyl-[acyl-carrier protein] reductase I: fabI-1 (IE4803_CH00124), fabI-2 (IE4803_CH00950); [acyl-carrier-protein] S-malonyltransferase: fabD.
- L-Aspartate <=> Oxaloacetate. L-Aspartate + 2-Oxoglutarate <=> Oxaloacetate + L-Glutamate (R00355, EC 2.6.1.1). Catalysed by aspartate aminotransferase: aatA-1, aatA-2.
- Oxaloacetate <=> Phosphoenolpyruvate. ATP + Oxaloacetate <=> ADP + Phosphoenolpyruvate + CO2 (R00341, EC 4.1.1.49). Catalysed by phosphoenolpyruvate carboxykinase (ATP): pckA (IE4803_CH00036).
- Pyruvate <=> Phosphoenolpyruvate. ATP + Pyruvate <=> ADP + Phosphoenolpyruvate (R00200, EC 2.7.1.40). Catalysed by pyruvate kinase: IE4803_CH03916.
- Pyruvate <=> Acetyl-CoA. Pyruvate + CoA + NAD+ <=> Acetyl-CoA + CO2 + NADH + H+ (R00209, EC 1.2.1.104). Catalysed by pyruvate dehydrogenase E1 component subunit alpha: pdhA (IE4803_CH01990); pyruvate dehydrogenase E1 component subunit beta: pdhB-1 (IE4803_CH01991); dihydrolipoyl dehydrogenase: lpdA-1, lpdA-2, IE4803_CH04265, lpdV; pyruvate dehydrogenase E2 component (dihydrolipoyllysine-residue acetyltransferase): pdhC-1 (IE4803_CH01992), acoC-1 (IE4803_CH03665), acoC-2 (IE4803_CH03678), pdhC-2 (IE4803_CH03692).
- Feruloyl-CoA <=> 4-Hydroxy-3-methoxyphenyl-beta-hydroxypropanoyl-CoA. Feruloyl-CoA + H2O <=> 4-Hydroxy-3-methoxyphenyl-beta-hydroxypropanoyl-CoA (R05772, EC 4.1.2.61). Catalysed by feruloyl-CoA hydratase/lyase: IE4803_PC00561.
- 4-Hydroxy-3-methoxyphenyl-beta-hydroxypropanoyl-CoA <=> 4-Hydroxy-3-methoxy-benzaldehyde. 4-Hydroxy-3-methoxyphenyl-beta-hydroxypropanoyl-CoA <=> 4-Hydroxy-3-methoxy-benzaldehyde + Acetyl-CoA (R05773, EC 4.1.2.61). Catalysed by feruloyl-CoA hydratase/lyase: IE4803_PC00561.
- Sinapyl alcohol <=> Syringyl lignin (R03919, EC 1.11.1.21). Catalysed by catalase-peroxidase: katG (IE4803_PC00005).
- Dopamine <=> 3,4-Dihydroxyphenylacetaldehyde. Dopamine + H2O + Oxygen <=> 3,4-Dihydroxyphenylacetaldehyde + Ammonia + Hydrogen peroxide (R04300, EC 1.4.3.4). Catalysed by monoamine oxidase: IE4803_PA00364.
- L-Tyrosine <=> 3-(4-Hydroxyphenyl)pyruvate. L-Tyrosine + 2-Oxoglutarate <=> 3-(4-Hydroxyphenyl)pyruvate + L-Glutamate (R00734, EC 2.6.1.1, 2.6.1.57, 2.6.1.9). Catalysed by aspartate aminotransferase: aatA-1, aatA-2; histidinol-phosphate aminotransferase: IE4803_CH01375, hisC-1, hisC-2, hisC-3; aromatic-amino-acid transaminase: IE4803_PC00280.
- Coniferyl alcohol <=> Guaiacyl lignin (R02596, EC 1.11.1.21). Catalysed by catalase-peroxidase: katG.
- 4-Coumaryl alcohol <=> p-Hydroxyphenyl lignin (R04007, EC 1.11.1.21). Catalysed by catalase-peroxidase: katG.
- Dimethylallyl diphosphate <=> tRNA containing 6-isopentenyladenosine. Dimethylallyl diphosphate + tRNA adenine <=> Diphosphate + tRNA containing 6-isopentenyladenosine (R01122, EC 2.5.1.75). Catalysed by tRNA dimethylallyltransferase: miaA (IE4803_CH02930).
- Dimethylallyl diphosphate <=> 1-Hydroxy-2-methyl-2-butenyl 4-diphosphate. Dimethylallyl diphosphate + 2 Oxidized ferredoxin + H2O <=> 1-Hydroxy-2-methyl-2-butenyl 4-diphosphate + 2 Reduced ferredoxin + 2 H+ (R08210, EC 1.17.7.4). Catalysed by 4-hydroxy-3-methylbut-2-en-1-yl diphosphate reductase: ispH.
- Menaquinone <=> Menaquinol. Menaquinone + H+ + NADH <=> Menaquinol + NAD+ (R02964, EC 1.6.5.2). Catalysed by NAD(P)H dehydrogenase (quinone): wrbA (IE4803_CH02582); NAD(P)H dehydrogenase (quinone): IE4803_CH01050, IE4803_CH02903.
- Phylloquinol <=> Phylloquinone. Phylloquinone + NADH + H+ <=> Phylloquinol + NAD+ (R03816, EC 1.6.5.2). Catalysed by NAD(P)H dehydrogenase (quinone): wrbA; NAD(P)H dehydrogenase (quinone): IE4803_CH01050, IE4803_CH02903.
- Diacetyl <=> (S)-Acetoin. Diacetyl + NADH + H+ <=> (S)-Acetoin + NAD+ (R09078, EC 1.1.1.304). Catalysed by meso-butanediol dehydrogenase / (S,S)-butanediol dehydrogenase / diacetyl reductase: IE4803_CH02450.
- 2-Oxoglutarate <=> Succinyl-CoA. 2-Oxoglutarate + CoA + NAD+ <=> Succinyl-CoA + CO2 + NADH + H+ (R08549, EC 1.2.1.105). Catalysed by 2-oxoglutarate dehydrogenase E1 component: sucA (IE4803_CH04272); dihydrolipoyl dehydrogenase: lpdA-1, lpdA-2, IE4803_CH04265, lpdV; 2-oxoglutarate dehydrogenase E2 component (dihydrolipoamide succinyltransferase): sucB (IE4803_CH04270).
- L-Glutamate <=> 2-Oxoglutarate. 2 L-Glutamate + NADP+ <=> L-Glutamine + 2-Oxoglutarate + NADPH + H+ (R00114, EC 1.4.1.13). Catalysed by glutamate synthase (NADPH) large chain: gltB (IE4803_CH03941); glutamate synthase (NADPH) small chain: gltD (IE4803_CH03940).
- L-Glutamate <=> L-Glutamyl 5-phosphate. ATP + L-Glutamate <=> ADP + L-Glutamyl 5-phosphate (R00239, EC 2.7.2.11). Catalysed by glutamate 5-kinase: proB (IE4803_CH04456).
- L-Glutamate <=> N-Acetyl-L-glutamate. Acetyl-CoA + L-Glutamate <=> CoA + N-Acetyl-L-glutamate (R00259, EC 2.3.1.1). Catalysed by glutamate N-acetyltransferase / amino-acid N-acetyltransferase: argJ (IE4803_CH04140).
- N-Acetyl-L-glutamate <=> N-Acetyl-L-glutamate 5-phosphate. ATP + N-Acetyl-L-glutamate <=> ADP + N-Acetyl-L-glutamate 5-phosphate (R02649, EC 2.7.2.8). Catalysed by acetylglutamate kinase: argB (IE4803_CH00458).
- Uroporphyrinogen I <=> Coproporphyrinogen I. Uroporphyrinogen I <=> Coproporphyrinogen I + 4 CO2 (R04972, EC 4.1.1.37). Catalysed by uroporphyrinogen decarboxylase: hemE.
- 13(1)-Oxo-magnesium-protoporphyrin IX 13-monomethyl ester <=> Divinylprotochlorophyllide. 13(1)-Oxo-magnesium-protoporphyrin IX 13-monomethyl ester + S-Adenosyl-L-methionine <=> Divinylprotochlorophyllide + 5'-Deoxyadenosine + L-Methionine (R06270, EC 1.21.98.3). Catalysed by anaerobic magnesium-protoporphyrin IX monomethyl ester cyclase: bchE (IE4803_CH00453).
- 13(1)-Hydroxy-magnesium-protoporphyrin IX 13-monomethyl ester <=> 13(1)-Oxo-magnesium-protoporphyrin IX 13-monomethyl ester. 13(1)-Hydroxy-magnesium-protoporphyrin IX 13-monomethyl ester + S-Adenosyl-L-methionine <=> 13(1)-Oxo-magnesium-protoporphyrin IX 13-monomethyl ester + 5'-Deoxyadenosine + L-Methionine (R06269, EC 1.21.98.3). Catalysed by anaerobic magnesium-protoporphyrin IX monomethyl ester cyclase: bchE.
- Magnesium protoporphyrin monomethyl ester <=> 13(1)-Hydroxy-magnesium-protoporphyrin IX 13-monomethyl ester. Magnesium protoporphyrin monomethyl ester + S-Adenosyl-L-methionine + H2O <=> 13(1)-Hydroxy-magnesium-protoporphyrin IX 13-monomethyl ester + 5'-Deoxyadenosine + L-Methionine (R06268, EC 1.21.98.3). Catalysed by anaerobic magnesium-protoporphyrin IX monomethyl ester cyclase: bchE.
- Heme <=> Heme O. Heme + H2O + trans,trans-Farnesyl diphosphate <=> Heme O + Diphosphate (R07411, EC 2.5.1.141). Catalysed by heme o synthase: ctaB (IE4803_CH00962).
- Heme O <=> Heme A. Heme O + H2O + 2 Acceptor <=> Heme A + 2 Reduced acceptor (R07412, EC 1.17.99.9). Catalysed by heme a synthase: ctaA (IE4803_CH01561).
- Heme <=> Biliverdin-IX-delta. Heme + 3 Reduced acceptor + 3 Oxygen <=> Biliverdin-IX-delta + CO + Fe2+ + 3 Acceptor + 3 H2O (R11816, EC 1.14.99.58). Catalysed by heme oxygenase (biliverdin-IX-beta and delta-forming): IE4803_CH03309.
- 3-Phospho-D-glycerate <=> 3-Phospho-D-glyceroyl phosphate. ATP + 3-Phospho-D-glycerate <=> ADP + 3-Phospho-D-glyceroyl phosphate (R01512, EC 2.7.2.3). Catalysed by phosphoglycerate kinase: pgk (IE4803_CH03856).
- 3-Phospho-D-glycerate <=> 3-Phosphonooxypyruvate. 3-Phospho-D-glycerate + NAD+ <=> 3-Phosphonooxypyruvate + NADH + H+ (R01513, EC 1.1.1.95). Catalysed by D-3-phosphoglycerate dehydrogenase / 2-oxoglutarate reductase: IE4803_CH02254, serA (IE4803_CH03804).
- L-Serine <=> Pyruvate. L-Serine <=> Pyruvate + Ammonia (R00220, EC 4.3.1.17, 4.3.1.19). Catalysed by L-serine dehydratase: sdaA (IE4803_CH02232); threonine dehydratase: ilvA (IE4803_CH01790), IE4803_CH03909, eutB (IE4803_PC00201), tdcB (IE4803_PC00587); L-serine/L-threonine ammonia-lyase: IE4803_CH04480.
- L-Serine <=> O-Phospho-L-serine. O-Phospho-L-serine + H2O <=> L-Serine + Orthophosphate (R00582, EC 3.1.3.3). Catalysed by phosphoserine phosphatase: IE4803_CH02931.
- O-Phospho-L-serine <=> 3-Phosphonooxypyruvate. O-Phospho-L-serine + 2-Oxoglutarate <=> 3-Phosphonooxypyruvate + L-Glutamate (R04173, EC 2.6.1.52). Catalysed by phosphoserine aminotransferase: serC (IE4803_CH03805).
- L-Cystathionine <=> L-Homocysteine. L-Cystathionine + H2O <=> L-Homocysteine + Ammonia + Pyruvate (R01286, EC 4.4.1.13). Catalysed by cysteine-S-conjugate beta-lyase: metC (IE4803_CH01937).
- L-Homocysteine <=> L-Methionine. 5-Methyltetrahydrofolate + L-Homocysteine <=> Tetrahydrofolate + L-Methionine (R00946, EC 2.1.1.13). Catalysed by 5-methyltetrahydrofolate--homocysteine methyltransferase: metH (IE4803_CH03132).
- 2-(2'-Methylthio)ethylmalic acid <=> 3-(2'-Methylthio)ethylmalic acid (R08620, EC 4.2.1.170). Catalysed by 3-isopropylmalate/(R)-2-methylmalate dehydratase large subunit: leuC.
- 2-Oxo-5-methylthiopentanoic acid <=> Homomethionine. 2-Oxo-5-methylthiopentanoic acid + L-Amino acid <=> Homomethionine + 2-Oxo acid (R08622, EC 2.6.1.-). Catalysed by branched-chain amino acid aminotransferase: IE4803_CH01221, ilvE.
- D-Glycerate <=> 2-Phospho-D-glycerate. D-Glycerate + ATP <=> 2-Phospho-D-glycerate + ADP (R08572, EC 2.7.1.165). Catalysed by glycerate 2-kinase: ttuD (IE4803_CH01824).
- 2-Phospho-D-glycerate <=> Phosphoenolpyruvate. 2-Phospho-D-glycerate <=> Phosphoenolpyruvate + H2O (R00658, EC 4.2.1.11). Catalysed by enolase 1/2/3: eno-1 (IE4803_CH01988), eno-2 (IE4803_CH02260).
- 2-Phospho-D-glycerate <=> 3-Phospho-D-glycerate (R01518, EC 5.4.2.11). Catalysed by 2,3-bisphosphoglycerate-dependent phosphoglycerate mutase: gpmA-1 (IE4803_CH00189), IE4803_CH02395, gpmA-2 (IE4803_PB00221).
- Ammonia <=> L-Glutamine. L-Glutamine + H2O <=> L-Glutamate + Ammonia (R00256, EC 3.5.1.2, 6.3.5.5). Catalysed by glutaminase: glsA (IE4803_CH02350); carbamoyl-phosphate synthase large subunit: carB; carbamoyl-phosphate synthase small subunit: carA; phosphoribosylformylglycinamidine synthase subunit PurQ / glutaminase: purQ (IE4803_CH02334).
- L-Proline <=> (S)-1-Pyrroline-5-carboxylate. L-Proline + NAD+ <=> (S)-1-Pyrroline-5-carboxylate + NADH + H+ (R01248, EC 1.5.1.2). Catalysed by pyrroline-5-carboxylate reductase: proC (IE4803_CH03235), IE4803_PC00480.
- L-Proline <=> (S)-1-Pyrroline-5-carboxylate. L-Proline + NADP+ <=> (S)-1-Pyrroline-5-carboxylate + NADPH + H+ (R01251, EC 1.5.1.2). Catalysed by pyrroline-5-carboxylate reductase: proC, IE4803_PC00480.
- L-Proline <=> (S)-1-Pyrroline-5-carboxylate. L-Proline + Quinone <=> (S)-1-Pyrroline-5-carboxylate + Hydroquinone (R01253, EC 1.5.5.2). Catalysed by RHH-type transcriptional regulator, proline utilization regulon repressor / proline dehydrogenase / delta 1-pyrroline-5-carboxylate dehydrogenase: putA (IE4803_PC00375).
- ATP + Glycerol <=> ADP + sn-Glycerol 3-phosphate (R00847, EC 2.7.1.30). Catalysed by glycerol kinase: glpK-1 (IE4803_CH02443), glpK-2 (IE4803_CH03345), glpK-3 (IE4803_PD00335).
- ATP + Glycerone <=> ADP + Glycerone phosphate (R01011, EC 2.7.1.29). Catalysed by glycerone kinase: IE4803_CH02644.
- Links D-Glyceraldehyde and D-Glycerate. D-Glyceraldehyde + NAD+ + H2O <=> D-Glycerate + NADH + H+ (R01752, EC 1.2.1.3). Catalysed by aldehyde dehydrogenase (NAD+): IE4803_PC00353, IE4803_PC00600.
- CDP-diacylglycerol <=> Phosphatidylserine. CDP-diacylglycerol + L-Serine <=> CMP + Phosphatidylserine (R01800, EC 2.7.8.8). Catalysed by CDP-diacylglycerol---serine O-phosphatidyltransferase: pssA (IE4803_CH01424).
- Phosphatidylserine <=> Phosphatidylethanolamine. Phosphatidylserine <=> Phosphatidylethanolamine + CO2 (R02055, EC 4.1.1.65). Catalysed by phosphatidylserine decarboxylase: psd (IE4803_CH01425).
- Phosphatidylethanolamine <=> Phosphatidate. Phosphatidylethanolamine + H2O <=> Ethanolamine + Phosphatidate (R02051, EC 3.1.4.4). Catalysed by phospholipase D1/2: domain-containing.
- Phosphatidate <=> CDP-diacylglycerol. CTP + Phosphatidate <=> Diphosphate + CDP-diacylglycerol (R01799, EC 2.7.7.41). Catalysed by phosphatidate cytidylyltransferase: cdsA (IE4803_CH01974), IE4803_PD00453.
- CDP-diacylglycerol <=> Phosphatidylcholine. CDP-diacylglycerol + Choline <=> CMP + Phosphatidylcholine (R05794, EC 2.7.8.24). Catalysed by phosphatidylcholine synthase: pcs (IE4803_CH02091).
- Phosphatidylcholine <=> Phosphatidate. Phosphatidylcholine + H2O <=> Phosphatidate + Choline (R01310, EC 3.1.4.4). Catalysed by phospholipase D1/2: domain-containing.
- Phosphatidate <=> 1-Acyl-sn-glycerol 3-phosphate. Phosphatidate + CoA <=> 1-Acyl-sn-glycerol 3-phosphate + Acyl-CoA (R02241, EC 2.3.1.51). Catalysed by 1-acyl-sn-glycerol-3-phosphate acyltransferase: IE4803_CH04179.
- 1,2-Diacyl-sn-glycerol <=> Phosphatidate. ATP + 1,2-Diacyl-sn-glycerol <=> ADP + Phosphatidate (R02240, EC 2.7.1.107). Catalysed by diacylglycerol kinase (ATP): dgkA (IE4803_CH02492).
- Phosphatidylethanolamine <=> Phosphatidyl-N-methylethanolamine. S-Adenosyl-L-methionine + Phosphatidylethanolamine <=> S-Adenosyl-L-homocysteine + Phosphatidyl-N-methylethanolamine (R02056, EC 2.1.1.17). Catalysed by phosphatidylethanolamine/phosphatidyl-N-methylethanolamine N-methyltransferase: IE4803_CH00340, IE4803_CH00484, IE4803_CH01232.
- Phosphatidyl-N-methylethanolamine <=> Phosphatidyl-N-dimethylethanolamine. S-Adenosyl-L-methionine + Phosphatidyl-N-methylethanolamine <=> S-Adenosyl-L-homocysteine + Phosphatidyl-N-dimethylethanolamine (R03424, EC 2.1.1.71). Catalysed by phosphatidylethanolamine/phosphatidyl-N-methylethanolamine N-methyltransferase: IE4803_CH00340, IE4803_CH00484, IE4803_CH01232.
- Phosphatidyl-N-dimethylethanolamine <=> Phosphatidylcholine. S-Adenosyl-L-methionine + Phosphatidyl-N-dimethylethanolamine <=> S-Adenosyl-L-homocysteine + Phosphatidylcholine (R01320, EC 2.1.1.71). Catalysed by phosphatidylethanolamine/phosphatidyl-N-methylethanolamine N-methyltransferase: IE4803_CH00340, IE4803_CH00484, IE4803_CH01232.
- ADP <=> ATP. ATP + NDP <=> ADP + Nucleoside triphosphate (R00331, EC 2.7.4.6). Catalysed by nucleoside-diphosphate kinase: ndk (IE4803_CH01474).
- L-Ornithine <=> L-Glutamate 5-semialdehyde. L-Ornithine + 2-Oxoglutarate <=> L-Glutamate 5-semialdehyde + L-Glutamate (R00667, EC 2.6.1.13). Catalysed by ornithine--oxo-acid transaminase: rocD (IE4803_CH04233).
- L-Glutamate 5-semialdehyde <=> L-Glutamyl 5-phosphate. L-Glutamate 5-semialdehyde + Orthophosphate + NADP+ <=> L-Glutamyl 5-phosphate + NADPH + H+ (R03313, EC 1.2.1.41). Catalysed by glutamate-5-semialdehyde dehydrogenase: proA (IE4803_CH04457).
- N-Acetyl-L-glutamate 5-semialdehyde <=> N-Acetyl-L-glutamate 5-phosphate. N-Acetyl-L-glutamate 5-semialdehyde + Orthophosphate + NADP+ <=> N-Acetyl-L-glutamate 5-phosphate + NADPH + H+ (R03443, EC 1.2.1.38). Catalysed by N-acetyl-gamma-glutamyl-phosphate reductase: argC (IE4803_CH01563).
